One subsystem of AGORA2 Salmonella enterica subsp enterica serovar Agona str 69 H 06, a genome-scale metabolic model of Salmonella enterica subsp enterica serovar Agona str 69 H 06, version 2.01: 8 reactions and 20 genes.

1. N-acetylglutamate synthase, EC 2.3.1.1
   Acetyl-CoA + L-glutamate -> N-acetyl-L-glutamate(2-) + CoA + H+  (cytosol)
   Genes: 1265633.3.2460_1.peg

2. Acetylornithine deacetylase, reversible, EC 3.5.1.14, 3.5.1.16
   N(2)-acetyl-L-ornithine + H2O <-> Acetate + Ornithine  (cytosol)
   Genes: 1265633.3.1470.peg or 1265633.3.2535_10.peg or 1265633.3.713.peg

3. Glycine Amidinotransferase, Cytosolic, EC 2.1.4.1
   L-arginine + Glycine <-> guanidinoacetic acid + Ornithine  (cytosol)
   Genes: SA69_RS23700 or WP_000130175.1 or SA69_RS20030 or SA69_RS21905

4. ornithine carbamoyltransferase, EC 2.1.3.3
   Carbamoyl phosphate + Ornithine <-> L-citrulline + H+ + phosphate  (cytosol)
   Genes: 1265633.3.4411_21.peg or 1265633.3.4417_21.peg

5. Ornithine Decarboxylase, EC 4.1.1.17
   H+ + Ornithine -> CO2 + Putrescine  (cytosol)
   Genes: (WP_000839737.1 or SA69_RS07620 or WP_001292402.1 or SA69_RS17335) or (WP_000132306.1 or WP_000056587.1 or SA69_RS20505 or SA69_RS18010)

6. Spermidine Synthase, EC 2.5.1.16
   S-Adenosylmethioninamine + Putrescine -> 5-Methylthioadenosine + H+ + Spermidine  (cytosol)
   Genes: SA69_RS15980

7. N-acetyl-g-glutamyl-phosphate reductase, EC 1.2.1.38
   2-acetamido-5-oxopentanoate + NADP+ + phosphate <-> N-acetyl-L-gamma-glutamyl phosphate(3-) + H+ + NADPH  (cytosol)
   Genes: 1265633.3.3303.peg

8. L-Glutamate 5-Semialdehyde Dehydratase (Spontaneous)
   L-Glutamate 5-semialdehyde -> 1-Pyrroline-5-carboxylate + H2O + H+  (cytosol)

Genes: 1265633.3.2460_1.peg, 1265633.3.1470.peg, 1265633.3.2535_10.peg, 1265633.3.713.peg, 1265633.3.3303.peg, SA69_RS23700, WP_000130175.1, SA69_RS20030, SA69_RS21905, 1265633.3.4411_21.peg, 1265633.3.4417_21.peg, WP_000839737.1, SA69_RS07620, WP_001292402.1, SA69_RS17335, WP_000132306.1, WP_000056587.1, SA69_RS20505, SA69_RS18010, SA69_RS15980

Subsystem: Urea cycle